# Cardiolipin Biosynthesis CL(a-13:0/a-13:0/a-21:0/i-16:0)[rac] (SMP0541488)

Organism: Bos taurus
Category: Metabolite Pathway / Metabolic
Propagated by homology from SMP0356238

## Reactions among these elements
1. Dihydroxyacetone phosphate + NADH => Glycerol 3-phosphate + NAD; catalyst: Glycerol-3-phosphate dehydrogenase [NAD(+)], cytoplasmic (GPD1)
2. Anteisotridecanoyl-CoA + Glycerol 3-phosphate => Coenzyme A + LysoPA(a-13:0/0:0); catalyst: Glycerol-3-phosphate acyltransferase
3. LysoPA(a-13:0/0:0) + Anteisotridecanoyl-CoA => PA(a-13:0/a-13:0) + Coenzyme A; catalyst: 1-Acyl-sn-glycerol-3-phosphate acyltransferase epsilon
4. Cytidine triphosphate + PA(a-13:0/a-13:0) => Pyrophosphate + CDP-DG(a-13:0/a-13:0); catalyst: Phosphatidate cytidylyltransferase 2
5. CDP-DG(a-13:0/a-13:0) + Glycerol 3-phosphate => PGP(a-13:0/a-13:0) + Cytidine monophosphate; catalyst: CDP-diacylglycerol--glycerol-3-phosphate 3-phosphatidyltransferase, mitochondrial

## Proteins
Glycerol-3-phosphate dehydrogenase [NAD(+)], cytoplasmic (GPD1, Q5EA88); Glycerol-3-phosphate dehydrogenase [NAD(+)], cytoplasmic (GPD1, Q2HJE6); Phosphatidate cytidylyltransferase 2 (CDS2, A0JNC1); CDP-diacylglycerol--glycerol-3-phosphate 3-phosphatidyltransferase, mitochondrial (PGS1, Q2KJ28); Glycerol-3-phosphate acyltransferase; 1-Acyl-sn-glycerol-3-phosphate acyltransferase epsilon; Phosphatidylglycerophosphatase and protein-tyrosine phosphatase 1; Cardiolipin synthase

## Genes in the diagram
GPAM, AGPAT4, PTPMT1, CRLS1

## Metabolites
Anteisotridecanoyl-CoA; CDP-DG(a-13:0/a-13:0); CDP-DG(a-21:0/i-16:0); Coenzyme A; Cytidine monophosphate; Cytidine triphosphate; Dihydroxyacetone phosphate; Glycerol 3-phosphate; Hydrogen Ion; LysoPA(a-13:0/0:0); NAD; NADH; PA(a-13:0/a-13:0); PG(16:0/16:0); PGP(a-13:0/a-13:0); Phosphate; Pyrophosphate; Water

## Description
Cardiolipin (CL) is an important component of the inner mitochondrial membrane where it constitutes about 20% of the total lipid composition. It is essential for the optimal function of numerous enzymes that are involved in mitochondrial energy metabolism (Wikipedia). Cardiolipin biosynthesis occurs mainly in the mitochondria, but there also exists an alternative synthesis route for CDP-diacylglycerol that takes place in the endoplasmic reticulum. This second route may supplement this pathway. All membrane-localized enzymes are coloured dark green in the image. First, dihydroxyacetone phosphate (or glycerone phosphate) from glycolysis is used by the cytosolic enzyme glycerol-3-phosphate dehydrogenase [NAD(+)] to synthesize sn-glycerol 3-phosphate. Second, the mitochondrial outer membrane enzyme glycerol-3-phosphate acyltransferase esterifies an acyl-group to the sn-1 position of sn-glycerol 3-phosphate to form 1-acyl-sn-glycerol 3-phosphate (lysophosphatidic acid or LPA). Third, the enzyme 1-acyl-sn-glycerol-3-phosphate acyltransferase converts LPA into phosphatidic acid (PA or 1,2-diacyl-sn-glycerol 3-phosphate) by esterifying an acyl-group to the sn-2 position of the glycerol backbone. PA is then transferred to the inner mitochondrial membrane to continue cardiolipin synthesis. Fourth, magnesium-dependent phosphatidate cytidylyltransferase catalyzes the conversion of PA into CDP-diacylglycerol. Fifth, CDP-diacylglycerol--glycerol-3-phosphate 3-phosphatidyltransferase synthesizes phosphatidylglycerophosphate (PGP). Sixth, phosphatidylglycerophosphatase and protein-tyrosine phosphatase dephosphorylates PGP to form phosphatidylglycerol (PG). Last, cardiolipin synthase catalyzes the synthesis of cardiolipin by transferring a phosphatidyl group from a second CDP-diacylglycerol to PG. It requires a divalent metal cation cofactor.

## References
PMID 16305752, PMID 16276094, PMID 19393038